NAD Metabolism in an organism or community that the file does not name
Subsystem of B3R10 (sirno/niche_expansion_data), a genome-scale metabolic model of an organism or community that the file does not name. It holds 5 reactions and 3 genes.
The model file names no subsystems; reactions are grouped by the subsystem or pathway that their identifiers have in BiGG, VMH, KEGG or MetaCyc, so a group may be only a fragment of its pathway.

reaction | equation | compartment | EC | gene rule | PMID
NADS2: Nicotinate-mononucleotide adenylyltransferase | ATP + Deamino-NAD+ + L-Glutamine + H2O → AMP + L-Glutamate + H+ + Nicotinamide adenine dinucleotide + Diphosphate | cytosol | 6.3.5.1 | SEED_fig_6666666_304745_peg_522 | -
NMNHYD: Nicotinamide ribonucleotide phosphohydrolase | H2O + NMN → Phosphate + N Ribosylnicotinamide C11H15N2O5 | cytosol | 3.1.3.5 | SEED_fig_6666666_304745_peg_2873 | -
PNP: Purine nucleoside phosphorylase | Phosphate + N Ribosylnicotinamide C11H15N2O5 ⇌ H+ + Nicotinamide + Alpha-D-Ribose 1-phosphate | cytosol | 2.4.2.1 | SEED_fig_6666666_304745_peg_116 | -
NICRNS: Nicotinate D-ribonucleotide synthase (ATP) | ATP + Nicotinate D-ribonucleoside → ADP + H+ + Nicotinate D-ribonucleotide | cytosol | 2.7.1.173 | SEED_fig_6666666_304745_peg_2873 | -
NT5C: 5'-nucleotidase | H2O + Nicotinate D-ribonucleotide → Phosphate + Nicotinate D-ribonucleoside | cytosol | 3.1.3.5 | - | -